Butanoate metabolism in Bacteroides cellulosilyticus DSM 14838
Subsystem of AGORA 1.03 Bacteroides cellulosilyticus DSM 14838, a genome-scale metabolic model of Bacteroides cellulosilyticus DSM 14838. It holds 3 reactions and 5 genes.

reaction | equation | compartment | EC | gene rule | PMID
acetoin dehydrogenase complex | (R)-Acetoin + CoA + NAD+ <-> acetaldehyde + Acetyl-CoA + H+ + NADH | cytosol | - | 537012.5.peg.165 and 537012.5.peg.2 and 537012.5.peg.4 | -
Butyrate kinase, reversible | ATP + butyrate <-> ADP + Butanoyl phosphate | cytosol | 2.7.2.7 | 537012.5.peg.2247 | -
Phosphate butyryltransferase (EC 2.3.1.19) | Butanoyl-CoA + phosphate <-> Butanoyl phosphate + CoA | cytosol | 2.3.1.19 | 537012.5.peg.2246 | -